A KEGG organism pathway
Organism: Helicobacter pylori Rif1 (Prokaryotes > Bacteria > Campylobacterota > Helicobacter)
Projected from a reference pathway through KEGG orthologs, so not all of it need apply to this organism.

Reaction sequence 1
Step 1: GTP => Formamidopyrimidine nucleoside triphosphate. GTP + H2O <=> Formamidopyrimidine nucleoside triphosphate (R00428, EC 3.5.4.16). Catalysed by GTP cyclohydrolase IA: folE (C695_04780); GTP cyclohydrolase I: C695_04940.
Step 2: Formamidopyrimidine nucleoside triphosphate => 2,5-Diaminopyrimidine nucleoside triphosphate. Formamidopyrimidine nucleoside triphosphate + H2O <=> 2,5-Diaminopyrimidine nucleoside triphosphate + Formate (R05046, EC 3.5.4.16). Catalysed by GTP cyclohydrolase IA: folE; GTP cyclohydrolase I: C695_04940.
Step 3: 2,5-Diaminopyrimidine nucleoside triphosphate <=> 2,5-Diamino-6-(5'-triphosphoryl-3',4'-trihydroxy-2'-oxopentyl)-amino-4-oxopyrimidine (R05048, EC 3.5.4.16). Catalysed by GTP cyclohydrolase IA: folE; GTP cyclohydrolase I: C695_04940.
Step 4: 2,5-Diamino-6-(5'-triphosphoryl-3',4'-trihydroxy-2'-oxopentyl)-amino-4-oxopyrimidine => 7,8-Dihydroneopterin 3'-triphosphate. 7,8-Dihydroneopterin 3'-triphosphate + H2O <=> 2,5-Diamino-6-(5'-triphosphoryl-3',4'-trihydroxy-2'-oxopentyl)-amino-4-oxopyrimidine (R04639, EC 3.5.4.16). Catalysed by GTP cyclohydrolase IA: folE; GTP cyclohydrolase I: C695_04940.
Step 5: 7,8-Dihydroneopterin 3'-triphosphate => 6-Carboxy-5,6,7,8-tetrahydropterin. 7,8-Dihydroneopterin 3'-triphosphate + H2O <=> 6-Carboxy-5,6,7,8-tetrahydropterin + Acetaldehyde + Triphosphate (R09959, EC 4.1.2.50). Catalysed by 6-pyruvoyltetrahydropterin/6-carboxytetrahydropterin synthase: C695_04800.
Step 6: 6-Carboxy-5,6,7,8-tetrahydropterin => 7-Carboxy-7-carbaguanine. 6-Carboxy-5,6,7,8-tetrahydropterin <=> 7-Carboxy-7-carbaguanine + Ammonia (R10002, EC 4.3.99.3). Catalysed by 7-carboxy-7-deazaguanine synthase: C695_04805.
Step 7: 7-Carboxy-7-carbaguanine => 7-Cyano-7-carbaguanine. 2 ATP + Ammonia + 7-Carboxy-7-carbaguanine <=> 2 AMP + 2 Diphosphate + 7-Cyano-7-carbaguanine (R09978, EC 6.3.4.20). Catalysed by 7-cyano-7-deazaguanine synthase: C695_03310.
Step 8: 7-Cyano-7-carbaguanine => 7-Aminomethyl-7-carbaguanine. 7-Aminomethyl-7-carbaguanine + 2 NADP+ <=> 7-Cyano-7-carbaguanine + 2 NADPH + 2 H+ (R07605, EC 1.7.1.13). Catalysed by 7-cyano-7-deazaguanine reductase: C695_07315.

Reaction sequence 2
Step 1: GTP => (8S)-3',8-Cyclo-7,8-dihydroguanosine 5'-triphosphate. GTP + S-Adenosyl-L-methionine + Reduced acceptor <=> (8S)-3',8-Cyclo-7,8-dihydroguanosine 5'-triphosphate + 5'-Deoxyadenosine + L-Methionine + Acceptor (R09394, EC 4.1.99.22). Catalysed by GTP 3',8-cyclase: moaA (C695_03950).
Step 2: (8S)-3',8-Cyclo-7,8-dihydroguanosine 5'-triphosphate => Precursor Z. (8S)-3',8-Cyclo-7,8-dihydroguanosine 5'-triphosphate + H2O <=> Precursor Z + Diphosphate (R11372, EC 4.6.1.17). Catalysed by cyclic pyranopterin monophosphate synthase: moaC (C695_04095).
Step 3: Precursor Z => Molybdopterin. Precursor Z + 2 Thiocarboxy-[sulfur-carrier protein] <=> Molybdopterin + 2 Sulfur-carrier protein (R09395, EC 2.8.1.12). Catalysed by molybdopterin synthase catalytic subunit: C695_04105.
Step 4: Molybdopterin => Adenylated molybdopterin. ATP + Molybdopterin <=> Diphosphate + Adenylated molybdopterin (R09726, EC 2.7.7.75). Catalysed by molybdopterin adenylyltransferase: mogA (C695_04100).
Step 5: Adenylated molybdopterin => Molybdoenzyme molybdenum cofactor. Adenylated molybdopterin + Molybdate <=> Molybdoenzyme molybdenum cofactor + AMP + H2O (R09735, EC 2.10.1.1). Catalysed by molybdopterin molybdotransferase: C695_00850.

Reaction sequence 3 (genes listed for only part of it)
Step 1: GTP => Formamidopyrimidine nucleoside triphosphate. Reaction R00428 (folE, C695_04940), as in step 1 of reaction sequence 1.
Step 2: Formamidopyrimidine nucleoside triphosphate => 2,5-Diaminopyrimidine nucleoside triphosphate. Reaction R05046 (folE, C695_04940), as in step 2 of reaction sequence 1.
Step 3: 2,5-Diaminopyrimidine nucleoside triphosphate => 2,5-Diamino-6-(5'-triphosphoryl-3',4'-trihydroxy-2'-oxopentyl)-amino-4-oxopyrimidine. Reaction R05048 (folE, C695_04940), as in step 3 of reaction sequence 1.
Step 4: 2,5-Diamino-6-(5'-triphosphoryl-3',4'-trihydroxy-2'-oxopentyl)-amino-4-oxopyrimidine => 7,8-Dihydroneopterin 3'-triphosphate. Reaction R04639 (folE, C695_04940), as in step 4 of reaction sequence 1.
Step 5: 7,8-Dihydroneopterin 3'-triphosphate => Dihydroneopterin phosphate. Reaction R04638. No gene is listed for this step.
Step 6: Dihydroneopterin phosphate => 7,8-Dihydroneopterin. Reaction R04621. No gene is listed for this step.
Step 7: 7,8-Dihydroneopterin => 6-(Hydroxymethyl)-7,8-dihydropterin. 7,8-Dihydroneopterin <=> Glycolaldehyde + 6-(Hydroxymethyl)-7,8-dihydropterin (R03504, EC 4.1.2.25). Catalysed by 7,8-dihydroneopterin aldolase/epimerase/oxygenase: C695_07840.
Step 8: 6-(Hydroxymethyl)-7,8-dihydropterin => 6-Hydroxymethyl-7,8-dihydropterin diphosphate. ATP + 6-(Hydroxymethyl)-7,8-dihydropterin <=> AMP + 6-Hydroxymethyl-7,8-dihydropterin diphosphate (R03503, EC 2.7.6.3). Catalysed by 2-amino-4-hydroxy-6-hydroxymethyldihydropteridine diphosphokinase: C695_05365.
Step 9: From the product of step 7: 6-(Hydroxymethyl)-7,8-dihydropterin => Dihydropteroate. 6-(Hydroxymethyl)-7,8-dihydropterin + 4-Aminobenzoate <=> Dihydropteroate + H2O (R03066, EC 2.5.1.15). Catalysed by dihydropteroate synthase: C695_06370.
Step 10: From the product of step 8: 6-Hydroxymethyl-7,8-dihydropterin diphosphate => Dihydropteroate. 6-Hydroxymethyl-7,8-dihydropterin diphosphate + 4-Aminobenzoate <=> Diphosphate + Dihydropteroate (R03067, EC 2.5.1.15). Catalysed by dihydropteroate synthase: C695_06370.
Step 11: Dihydropteroate => Dihydrofolate. ATP + Dihydropteroate + L-Glutamate <=> ADP + Orthophosphate + Dihydrofolate (R02237, EC 6.3.2.12, 6.3.2.17). Catalysed by dihydrofolate synthase / folylpolyglutamate synthase: C695_08025.
Step 12: Dihydrofolate <=> Tetrahydrofolate. Reaction R00936 or R00939. No gene is listed for this step.

Further reactions
GTP => 2,5-Diamino-6-(5-phospho-D-ribosylamino)pyrimidin-4(3H)-one. GTP + 4 H2O <=> Formate + 2,5-Diamino-6-(5-phospho-D-ribosylamino)pyrimidin-4(3H)-one + 2 Orthophosphate (R00425, EC 3.5.4.25). Catalysed by GTP cyclohydrolase II: ribA (C695_04115); 3,4-dihydroxy 2-butanone 4-phosphate synthase / GTP cyclohydrolase II: C695_04125.
7,8-Dihydroneopterin 3'-triphosphate => 6-Pyruvoyltetrahydropterin. 7,8-Dihydroneopterin 3'-triphosphate <=> 6-Pyruvoyltetrahydropterin + Triphosphate (R04286, EC 4.2.3.12). Catalysed by 6-pyruvoyltetrahydropterin/6-carboxytetrahydropterin synthase: C695_04800.
7,8-Dihydroneopterin => 7,8-Dihydroxanthopterin. 7,8-Dihydroneopterin + Oxygen <=> 7,8-Dihydroxanthopterin + Formate + Glycolaldehyde (R11037, EC 1.13.11.81). Catalysed by 7,8-dihydroneopterin aldolase/epimerase/oxygenase: C695_07840.
7,8-Dihydroneopterin <=> 7,8-Dihydromonapterin (R11073, EC 5.1.99.8). Catalysed by 7,8-dihydroneopterin aldolase/epimerase/oxygenase: C695_07840.
Tetrahydrofolate <=> THF-L-glutamate. ATP + Tetrahydrofolate + L-Glutamate <=> ADP + Orthophosphate + THF-L-glutamate (R00942, EC 6.3.2.17). Catalysed by dihydrofolate synthase / folylpolyglutamate synthase: C695_08025.
Molybdoenzyme molybdenum cofactor => Guanylyl molybdenum cofactor. Molybdoenzyme molybdenum cofactor + GTP <=> Guanylyl molybdenum cofactor + Diphosphate (R11581, EC 2.7.7.77). Catalysed by molybdenum cofactor guanylyltransferase: C695_03955.
Chorismate => 4-Amino-4-deoxychorismate. Chorismate + L-Glutamine <=> 4-Amino-4-deoxychorismate + L-Glutamate (R01716, EC 2.6.1.85). Catalysed by para-aminobenzoate synthetase / 4-amino-4-deoxychorismate lyase: C695_01475.
4-Amino-4-deoxychorismate => 4-Aminobenzoate. 4-Amino-4-deoxychorismate <=> 4-Aminobenzoate + Pyruvate (R05553, EC 4.1.3.38). Catalysed by para-aminobenzoate synthetase / 4-amino-4-deoxychorismate lyase: C695_01475.
THF-polyglutamate <=> THF-polyglutamate. ATP + THF-polyglutamate(n) + L-Glutamate <=> ADP + Orthophosphate + THF-polyglutamate(n+1) (R04241, EC 6.3.2.17). Catalysed by dihydrofolate synthase / folylpolyglutamate synthase: C695_08025.

This pathway is Folate biosynthesis - Helicobacter pylori Rif1.
KEGG pathway her00790
Class: Metabolism > Metabolism of cofactors and vitamins

Modules complete in this genome
Molybdenum cofactor biosynthesis, GTP => molybdenum cofactor (M00880)
PreQ1 biosynthesis, GTP => 7-Aminomethyl-7-deazaguanine (M00988)
